One subsystem of AGORA2 Staphylococcus aureus subsp aureus CIG1057, a genome-scale metabolic model of Staphylococcus aureus subsp aureus CIG1057, version 2.01: 18 reactions and 3 genes.

reaction | equation | compartment | EC | gene rule | PMID
Hydrolysis of L-alanyl-L-aspartate | L-alanyl-L-aspartate + Water <-> L-alanine + L-aspartate | cytosol | 3.4.11.23 | SACIG1057_RS13055 or SACIG1057_RS11640 or SACIG1057_RS16130 | -
Hydrolysis of L-alanyl-L-glutamine | L-alanyl-L-glutamine + Water <-> L-alanine + L-glutamine | cytosol | 3.4.11.23 | SACIG1057_RS13055 or SACIG1057_RS11640 or SACIG1057_RS16130 | -
Hydrolysis of L-alanyl-L-glutamate | L-alanyl-L-glutamate + Water <-> L-alanine + L-glutamate | cytosol | 3.4.11.23 | SACIG1057_RS13055 or SACIG1057_RS11640 or SACIG1057_RS16130 | -
Hydrolysis of L-alanylglycine | L-alanylglycine + Water <-> L-alanine + Glycine | cytosol | 3.4.11.23 | SACIG1057_RS13055 or SACIG1057_RS11640 or SACIG1057_RS16130 | -
Hydrolysis of L-alanyl-L-histidine | L-alanyl-L-histidine + Water <-> L-alanine + L-histidine | cytosol | 3.4.11.23 | SACIG1057_RS13055 or SACIG1057_RS11640 or SACIG1057_RS16130 | -
Hydrolysis of L-alanyl-L-leucine | L-alanyl-L-leucine + Water <-> L-alanine + L-leucine | cytosol | 3.4.11.23 | SACIG1057_RS13055 or SACIG1057_RS11640 or SACIG1057_RS16130 | -
Hydrolysis of L-alanyl-L-threonine | L-alanyl-L-threonine + Water <-> L-alanine + L-threonine | cytosol | 3.4.11.23 | SACIG1057_RS13055 or SACIG1057_RS11640 or SACIG1057_RS16130 | -
Hydrolysis of L-methionyl-L-alanine | Water + L-methionyl-L-alanine <-> L-alanine + L-methionine | cytosol | 3.4.11.23 | SACIG1057_RS13055 or SACIG1057_RS11640 or SACIG1057_RS16130 | -
Hydrolysis of Glycyl-L-methionine | Glycyl-L-methionine + Water <-> Glycine + L-methionine | cytosol | 3.4.11.23 | SACIG1057_RS13055 or SACIG1057_RS11640 or SACIG1057_RS16130 | -
Hydrolysis of Glycyl-L-asparagine | Glycyl-L-asparagine + Water <-> L-asparagine + Glycine | cytosol | 3.4.11.23 | SACIG1057_RS13055 or SACIG1057_RS11640 or SACIG1057_RS16130 | -
Hydrolysis of Glycyl-L-aspartate | Glycyl-L-aspartate + Water <-> L-aspartate + Glycine | cytosol | 3.4.11.23 | SACIG1057_RS13055 or SACIG1057_RS11640 or SACIG1057_RS16130 | -
Hydrolysis of Glycyl-L-glutamine | Glycyl-L-glutamine + Water <-> L-glutamine + Glycine | cytosol | 3.4.11.23 | SACIG1057_RS13055 or SACIG1057_RS11640 or SACIG1057_RS16130 | -
Hydrolysis of Glycyl-L-glutamate | Glycyl-L-glutamate + Water <-> L-glutamate + Glycine | cytosol | 3.4.11.23 | SACIG1057_RS13055 or SACIG1057_RS11640 or SACIG1057_RS16130 | -
Hydrolysis of Glycylleucine | Glycylleucine + Water <-> Glycine + L-leucine | cytosol | 3.4.11.2 | SACIG1057_RS13055 or SACIG1057_RS11640 or SACIG1057_RS16130 | -
Hydrolysis of Glycylphenylalanine | Glycylphenylalanine + Water <-> Glycine + L-phenylalanine | cytosol | 3.4.11.2 | SACIG1057_RS13055 or SACIG1057_RS11640 or SACIG1057_RS16130 | -
Hydrolysis of Prolylglycine | Glycylproline + Water <-> Glycine + L-proline | cytosol | 3.4.13.18 | SACIG1057_RS13055 or SACIG1057_RS11640 or SACIG1057_RS16130 | -
Hydrolysis of Glycyl-L-tyrosine | Glycyl-L-tyrosine + Water <-> Glycine + L-tyrosine | cytosol | 3.4.11.23 | SACIG1057_RS13055 or SACIG1057_RS11640 or SACIG1057_RS16130 | -
Gly-Cys aminopeptidase | Gly-Cys + Water -> L-cysteine + Glycine | cytosol | - | SACIG1057_RS13055 or SACIG1057_RS11640 or SACIG1057_RS16130 | -

Subsystem: Peptide metabolism